A KEGG organism pathway
Organism: Acetobacter pasteurianus IFO 3283-12 (Prokaryotes > Bacteria > Alphaproteobacteria > Acetobacter)
The steps and any description are KEGG's general ones. This genome's genes are matched to them by orthology.
Only part of this genome's gene assignments is listed here.

## Reaction sequence 1
1) UDP-glucose <=> UDP-alpha-D-galactose (R00291, EC 5.1.3.2). Catalysed by UDP-glucose 4-epimerase: APA12_08610.
2) UDP-alpha-D-galactose <=> UDP-alpha-D-galactofuranose (R00505, EC 5.4.99.9). Catalysed by UDP-galactopyranose mutase: APA12_17590.

## Further reactions
D-Glucose 1-phosphate <=> UDP-glucose. UTP + D-Glucose 1-phosphate <=> Diphosphate + UDP-glucose (R00289, EC 2.7.7.9). Catalysed by UTP--glucose-1-phosphate uridylyltransferase: APA12_11170.
D-Glucose 1-phosphate <=> alpha-D-Glucose 6-phosphate (R00959, EC 5.4.2.2). Catalysed by phosphoglucomutase: APA12_15810.

Name of this pathway: Galactose metabolism - Acetobacter pasteurianus IFO 3283-12
KEGG pathway apg00052
Class: Metabolism > Carbohydrate metabolism

## Modules complete in this genome
UDP-Galf biosynthesis, UDP-Glc => UDP-Galf (M01004)
